One subsystem of akk_GCF_018847015.1 (Zhangjyfree/fast-mic-manuscript), a genome-scale metabolic model of an organism or community that the file does not name: 5 reactions and 6 genes.

1. Carbon-dioxide:ammonia ligase (ADP-forming,carbamate-phosphorylating), EC 6.3.4.16
   H2O + CO2 + NH3 + 2 ATP → Phosphate + 3 H+ + 2 ADP + Carbamoylphosphate  (cytosol)
   Genes: NZ_CP072018_1_1303 or NZ_CP072018_1_701
   KEGG R00149; MetaNetX MNXR96884

2. Carbamoyl-phosphate:L-ornithine carbamoyltransferase, EC 2.1.3.3
   Carbamoylphosphate + Ornithine → Phosphate + H+ + Citrulline  (cytosol)
   Genes: NZ_CP072018_1_2526
   KEGG R01398; MetaNetX MNXR102137

3. L-Citrulline:L-aspartate ligase (AMP-forming), EC 6.3.4.5
   ATP + L-Aspartate + Citrulline → PPi + 2 H+ + AMP + L-Argininosuccinate  (cytosol)
   Genes: NZ_CP072018_1_646
   MetaNetX MNXR95949

4. 2-(Nomega-L-arginino)succinate arginine-lyase (fumarate-forming), EC 4.3.2.1
   L-Argininosuccinate ⇌ Fumarate + L-Arginine  (cytosol)
   Genes: NZ_CP072018_1_957
   MetaNetX MNXR95948

5. rxn07456, EC 6.3.5.5
   NH3 + 2 ATP + H2CO3 → Phosphate + 2 H+ + 2 ADP + Carbamoylphosphate  (cytosol)
   Genes: NZ_CP072018_1_1302 and (NZ_CP072018_1_1303 or NZ_CP072018_1_701)
   KEGG R07641; MetaNetX MNXR96486

Genes: NZ_CP072018_1_1303, NZ_CP072018_1_701, NZ_CP072018_1_957, NZ_CP072018_1_2526, NZ_CP072018_1_646, NZ_CP072018_1_1302

Subsystem: urea cycle